SRR9205558.asm1 (Gibbons-Lab/2021_microbiome_course_data): Pyrimidine metabolism
Organism: an organism or community that the file does not name
21 reactions and 8 genes.
The model file names no subsystems; reactions are grouped by the subsystem or pathway that their identifiers have in BiGG, VMH, KEGG or MetaCyc, so a group may be only a fragment of its pathway.

- DATP + Uridine → DADP + H+ + UMP in the cytosol. DATP:uridine 5'-phosphotransferase (EC 2.7.1.48), encoded by k141_108_86.
- DCMP + H2O + H+ → DUMP + Ammonium in the cytosol. DCMP deaminase (EC 3.5.4.12), encoded by k141_35_38 or k141_39_94.
- DGTP + Uridine → DGDP + H+ + UMP in the cytosol. DGTP:uridine 5'-phosphotransferase (EC 2.7.1.48), encoded by k141_108_86.
- 5,6-dihydrouracil + H2O → N-Carbamoyl-beta-alanine + H+ in the cytosol. Dihydropyrimidinase (EC 3.5.2.2), encoded by k141_36_62.
- N-Carbamoyl-beta-alanine + H2O + 2 H+ → Beta-Alanine + CO2 + Ammonium in the cytosol. Beta-ureidopropionase (EC 3.5.1.6), encoded by k141_68_26.
- DTTP + Uridine → DTDP + H+ + UMP in the cytosol. DTTP:uridine 5'-phosphotransferase (EC 2.7.1.48), encoded by k141_108_86.
- Cytosine + Alpha-D-Ribose 1-phosphate ⇌ Cytidine + Phosphate in the cytosol. Pyrimidine-nucleoside phosphorylase (cytosine) (EC 2.4.2.2), no gene assigned.
- Cytidine + DATP → CMP + DADP + H+ in the cytosol. DATP:cytidine 5'-phosphotransferase (EC 2.7.1.48), encoded by k141_108_86.
- Cytidine + DCTP → CMP + DCDP + H+ in the cytosol. DCTP:cytidine 5'-phosphotransferase (EC 2.7.1.48), encoded by k141_108_86.
- Cytidine + DGTP → CMP + DGDP + H+ in the cytosol. DGTP:cytidine 5'-phosphotransferase (EC 2.7.1.48), encoded by k141_108_86.
- Cytidine + DTTP → CMP + DTDP + H+ in the cytosol. DTTP:cytidine 5'-phosphotransferase (EC 2.7.1.48), encoded by k141_108_86.
- Cytidine + DUTP ⇌ CMP + DUDP + H+ in the cytosol. DUTP:cytidine 5'-phosphotransferase (EC 2.7.1.48), encoded by k141_108_86.
- Cytidine + ITP → CMP + H+ + IDP in the cytosol. ITP:cytidine 5'-phosphotransferase (EC 2.7.1.48), encoded by k141_108_86 or k141_36_10.
- H+ + IDP + Phosphoenolpyruvate → ITP + Pyruvate in the cytosol. Pyruvate kinase(5) (EC 2.7.1.40), encoded by k141_100_238.
- ITP + Uridine → H+ + IDP + UMP in the cytosol. Uridine kinase (ITP:Uridine) (EC 2.7.1.48), encoded by k141_108_86 or k141_36_10.
- Cytidine + UTP → CMP + H+ + UDP in the cytosol. UTP:cytidine 5'-phosphotransferase (EC 2.7.1.48), encoded by k141_108_86.
- CTP + Reduced FMN → DCTP + FMN C17H19N4O9P + H2O in the cytosol. RNTR3_2, encoded by k141_67_28.
- DCTP + Uridine → DCDP + H+ + UMP in the cytosol. DCTP:uridine 5'-phosphotransferase (EC 2.7.1.48), encoded by k141_108_86.
- Reduced FMN + UTP → DUTP + FMN C17H19N4O9P + H2O in the cytosol. RNTR4_2, encoded by k141_67_28.
- DUTP + Uridine → DUDP + H+ + UMP in the cytosol. DUTP:uridine 5'-phosphotransferase (EC 2.7.1.48), encoded by k141_108_86.
- Uridine + UTP → H+ + UDP + UMP in the cytosol. UTP:uridine 5'-phosphotransferase (EC 2.7.1.48), encoded by k141_108_86.

Genes: k141_68_26, k141_108_86, k141_35_38, k141_39_94, k141_36_62, k141_36_10, k141_100_238, k141_67_28